Ascorbate and aldarate metabolism in Oxalobacter formigenes 1 (metagenomic species pangenome msp_1019)
Subsystem of Gut microbiome atlas model msp_1019, a genome-scale metabolic model of Oxalobacter formigenes 1 (metagenomic species pangenome msp_1019). It holds 3 reactions.
The model file names no subsystems; reactions are grouped by the subsystem or pathway that their identifiers have in BiGG, VMH, KEGG or MetaCyc, so a group may be only a fragment of its pathway.

1. myo-Inositol:oxygen oxidoreductase, EC 1.13.99.1
   O2 + L-Inositol => H2O + H+ + Glucuronate  (cytosol)

2. D-Glucuronolactone:NAD+ oxidoreductase, EC 1.2.1.3
   2 H2O + NAD + Glucurone => NADH + 3 H+ + D-Glucarate  (cytosol)

3. rxn07489, EC 3.1.3.-
   H2O + L-Galactose 1-phosphate => Phosphate + H+ + L-Galactose  (cytosol)